TobliquusAS611_SEED_model (emilpaulitz/PCM): Vitamin B6 metabolism
Organism: an organism or community that the file does not name
14 reactions and 3 genes.
The model file names no subsystems; reactions are grouped by the subsystem or pathway that their identifiers have in BiGG, VMH, KEGG or MetaCyc, so a group may be only a fragment of its pathway.

reaction | equation | compartment | EC | gene rule | PMID
rxn01249_c0: Pyridoxine:NADP+ 4-oxidoreductase | NADP + Pyridoxol <-> NADPH + H+ + Pyridoxal | cytosol_0 | 1.1.1.65 | KAF6260861.1 or KAF8054896.1 | -
rxn00123_c0: pyridoxal-5'-phosphate phosphohydrolase | H2O + Pyridoxal phosphate <-> Phosphate + Pyridoxal | cytosol_0 | 3.1.3.74 | unknown gene | -
rxn00124_c0: ATP:pyridoxal 5'-phosphotransferase | ATP + Pyridoxal -> ADP + Pyridoxal phosphate + H+ | cytosol_0 | 2.7.1.35 | unknown gene | -
rxn01253_c0: Pyridoxamine:pyruvate aminotransferase | Pyruvate + PM <-> L-Alanine + Pyridoxal | cytosol_0 | 2.6.1.30 | unknown gene | -
rxn01249_d0: Pyridoxine:NADP+ 4-oxidoreductase | NADP + Pyridoxol <-> NADPH + H+ + Pyridoxal | stroma_0 | 1.1.1.65 | KAF6260861.1 or KAF8054896.1 | -
rxn00124_d0: ATP:pyridoxal 5'-phosphotransferase | ATP + Pyridoxal -> ADP + H+ | stroma_0 | 2.7.1.35 | unknown gene | -
rxn01396_c0: ATP pyridoxine 5 phosphotransferase | ATP + Pyridoxol -> ADP + H+ + Pyridoxine phosphate | cytosol_0 | 2.7.1.-, 2.7.1.35 | unknown gene | -
rxn00209_c0: Pyridoxine 5-phosphate:oxygen oxidoreductase (deaminating) | O2 + Pyridoxine phosphate -> Pyridoxal phosphate + H2O2 | cytosol_0 | 1.4.3.5 | EC186731.1 | -
rxn01396_d0: ATP pyridoxine 5 phosphotransferase d0 | ATP + Pyridoxol -> ADP + H+ + Pyridoxine phosphate | stroma_0 | 2.7.1.-, 2.7.1.35 | unknown gene | -
rxn00209_d0: Pyridoxine 5-phosphate:oxygen oxidoreductase (deaminating) | O2 + Pyridoxine phosphate -> | stroma_0 | 1.4.3.5 | EC186731.1 | -
rxn01807_c0: ATP:pyridoxal 5'-phosphotransferase | ATP + PM -> ADP + H+ + Pyridoxamine phosphate | cytosol_0 | 2.7.1.35 | unknown gene | -
rxn00208_c0: Pyridoxamine-5'-phosphate:oxygen oxidoreductase (deaminating) | H2O + O2 + Pyridoxamine phosphate -> NH3 + Pyridoxal phosphate + H2O2 | cytosol_0 | 1.4.3.5 | EC186731.1 | -
rxn01807_d0: ATP:pyridoxal 5'-phosphotransferase | ATP + PM -> ADP + H+ + Pyridoxamine phosphate | stroma_0 | 2.7.1.35 | unknown gene | -
rxn00208_d0: Pyridoxamine-5'-phosphate:oxygen oxidoreductase (deaminating) | H2O + O2 + Pyridoxamine phosphate -> NH3 | stroma_0 | 1.4.3.5 | EC186731.1 | -

Genes: EC186731.1, KAF6260861.1, KAF8054896.1